Xylan Metabolism in an organism or community that the file does not name
Subsystem of SRR9206142.asm1 (Gibbons-Lab/2021_microbiome_course_data), a genome-scale metabolic model of an organism or community that the file does not name. It holds 5 reactions and 4 genes.
The model file names no subsystems; reactions are grouped by the subsystem or pathway that their identifiers have in BiGG, VMH, KEGG or MetaCyc, so a group may be only a fragment of its pathway.

1. Alpha-glucuronidase, de-branching xylan (GLCURS1)
   H2O + Xylan (4 backbone units, 1 glcur side chain) ⇌ D-Glucuronate + Xylotetraose  (cytosol)
   Genes: k141_1207_148
   MetaNetX MNXR100232

2. Exo-xylosidase (XYLOS1)
   3 H2O + Xylotetraose ⇌ 4 D-Xylose  (cytosol)
   Genes: k141_2225_28 or k141_2318_137
   MetaNetX MNXR105258

3. Exo-xylosidase (XYLOS2)
   2 H2O + Xylotriose ⇌ 3 D-Xylose  (cytosol)
   Genes: k141_2225_28 or k141_2318_137
   MetaNetX MNXR105259

4. Exo-xylosidase (XYLOS3)
   H2O + Xylobiose ⇌ 2 D-Xylose  (cytosol)
   Genes: k141_2225_28 or k141_2318_137
   MetaNetX MNXR105260

5. Xylanase (endo-acting) (extracellular) (XYLe)
   H2O + Xylan (8 backbone units, 2 glcur side chain) → 2 Xylan (4 backbone units, 1 glcur side chain)  (extracellular space)
   Genes: k141_1207_150
   MetaNetX MNXR105269

Genes: k141_1207_148, k141_2225_28, k141_2318_137, k141_1207_150